Cardiolipin Biosynthesis CL(i-13:0/i-20:0/i-16:0/i-18:0) (SMP0059698, PW060640)

Organism: Homo sapiens
Category: Disease

Description
Cardiolipin (CL) is an important component of the inner mitochondrial membrane where it constitutes about 20% of the total lipid composition. It is essential for the optimal function of numerous enzymes that are involved in mitochondrial energy metabolism. (Wikipedia) Cardiolipin biosynthesis occurs mainly in the mitochondria, but there also exists an alternative synthesis route for CDP-diacylglycerol that takes place in the endoplasmic reticulum. This second route may supplement this pathway. All membrane-localized enzymes are coloured dark green in the image. First, dihydroxyacetone phosphate (or glycerone phosphate) from glycolysis is used by the cytosolic enzyme glycerol-3-phosphate dehydrogenase [NAD(+)] to synthesize sn-glycerol 3-phosphate. Second, the mitochondrial outer membrane enzyme glycerol-3-phosphate acyltransferase esterifies an acyl-group to the sn-1 position of sn-glycerol 3-phosphate to form 1-acyl-sn-glycerol 3-phosphate (lysophosphatidic acid or LPA). Third, the enzyme 1-acyl-sn-glycerol-3-phosphate acyltransferase converts LPA into phosphatidic acid (PA or 1,2-diacyl-sn-glycerol 3-phosphate) by esterifying an acyl-group to the sn-2 position of the glycerol backbone. PA is then transferred to the inner mitochondrial membrane to continue cardiolipin synthesis. Fourth, magnesium-dependent phosphatidate cytidylyltransferase catalyzes the conversion of PA into CDP-diacylglycerol. Fifth, CDP-diacylglycerol--glycerol-3-phosphate 3-phosphatidyltransferase synthesizes phosphatidylglycerophosphate (PGP). Sixth, phosphatidylglycerophosphatase and protein-tyrosine phosphatase dephosphorylates PGP to form phosphatidylglycerol (PG). Last, cardiolipin synthase catalyzes the synthesis of cardiolipin by transferring a phosphatidyl group from a second CDP-diacylglycerol to PG. It requires a divalent metal cation cofactor. Newly synthesized cardiolipins undergo remodeling, a process carried out by the enzyme tafazzin. A mutated tafazzin gene disrupts this post-synthetic remodeling and causes Barth syndrome (BTHS), an X-linked human disease (PMID: 16973164). BTHS patients seem to lack acyl specificity and consequently, many potential cardiolipin species can exist (PMID: 16226238).

Proteins
Phosphatidate cytidylyltransferase 2 (CDS2, O95674); Cardiolipin synthase (CRLS1, Q9UJA2); CDP-diacylglycerol--glycerol-3-phosphate 3-phosphatidyltransferase, mitochondrial (PGS1, Q32NB8); Glycerol-3-phosphate acyltransferase 1, mitochondrial (GPAM, Q9HCL2); Glycerol-3-phosphate dehydrogenase [NAD(+)], cytoplasmic (GPD1, P21695); Phosphatidylglycerophosphatase and protein-tyrosine phosphatase 1 (PTPMT1, Q8WUK0); 1-acyl-sn-glycerol-3-phosphate acyltransferase epsilon (AGPAT5, Q9NUQ2)

Metabolites
CDP-DG(i-13:0/i-20:0); CDP-DG(i-16:0/i-18:0); CL(i-13:0/i-20:0/i-16:0/i-18:0); Coenzyme A; Cytidine monophosphate; Cytidine triphosphate; Dihydroxyacetone phosphate; Glycerol 3-phosphate; Hydrogen Ion; Isoeicosanoyl-CoA; Isotridecanoyl-CoA; LPA(i-13:0/0:0); NAD; NADH; PA(i-13:0/i-20:0); PG(i-13:0/i-20:0); PGP(i-13:0/i-20:0); Phosphate; Pyrophosphate; Water

Steps
1. NADH + Dihydroxyacetone phosphate + Hydrogen Ion => NAD + Glycerol 3-phosphate; enzyme: Glycerol-3-phosphate dehydrogenase [NAD(+)], cytoplasmic (GPD1)
2. Isotridecanoyl-CoA + Glycerol 3-phosphate => Coenzyme A + LPA(i-13:0/0:0); enzyme: Glycerol-3-phosphate acyltransferase 1, mitochondrial (GPAM)
3. LPA(i-13:0/0:0) + Isoeicosanoyl-CoA => Coenzyme A + PA(i-13:0/i-20:0); enzyme: 1-acyl-sn-glycerol-3-phosphate acyltransferase epsilon (AGPAT5)
4. Cytidine triphosphate + PA(i-13:0/i-20:0) => CDP-DG(i-13:0/i-20:0) + Pyrophosphate; enzyme: Phosphatidate cytidylyltransferase 2 (CDS2); EC 2.7.7.41
5. CDP-DG(i-13:0/i-20:0) + Glycerol 3-phosphate => Cytidine monophosphate + PGP(i-13:0/i-20:0); enzyme: CDP-diacylglycerol--glycerol-3-phosphate 3-phosphatidyltransferase, mitochondrial (PGS1); EC 2.7.8.5
6. Water + PGP(i-13:0/i-20:0) => PG(i-13:0/i-20:0) + Phosphate; enzyme: Phosphatidylglycerophosphatase and protein-tyrosine phosphatase 1 (PTPMT1)
7. PG(i-13:0/i-20:0) + CDP-DG(i-16:0/i-18:0) => Cytidine monophosphate + CL(i-13:0/i-20:0/i-16:0/i-18:0); enzyme: Cardiolipin synthase (CRLS1)

Linked pathways
Glycolysis via Dihydroxyacetone phosphate

References
PMID 16678169, PMID 21173190, PMID 22409430, PMID 18238778, PMID 16460752, PMID 24549054, PMID 7772607, PMID 14702039, PMID 17974005